TETRAHYDROBIOPTERIN METABOLISM in Bifidobacterium bifidum BGN4
Subsystem of BGN4_eu (carrascomj/mmodes), a genome-scale metabolic model of Bifidobacterium bifidum BGN4. It holds 3 reactions and 1 gene.
The model file names no subsystems; reactions are grouped by the subsystem or pathway that their identifiers have in BiGG, VMH, KEGG or MetaCyc, so a group may be only a fragment of its pathway.

1. GTP 7,8-8,9-dihydrolase Folate biosynthesis EC:3.5.4.16 (r0120)
   GTP + H2O → Formamidopyrimidine nucleoside triphosphate  (cytosol)
   Genes: 484020.6.peg.1440

2. 2-Amino-4-hydroxy-6-(erythro-1,2,3-trihydroxypropyl) dihydropteridine triphosphate 7,8-8,9-dihydrolase Folate biosynthesis EC:3.5.4.16 (r0708)
   7,8-dihydroneopterin 3'-triphosphate(4-) + H2O → 2,5-Diamino-6-(5-triphosphoryl-3,4-trihydroxy-2-oxopentyl)- amino-4-oxopyrimidine  (cytosol)
   Genes: 484020.6.peg.1440

3. GTP 7,8-8,9-dihydrolase Folate biosynthesis EC:3.5.4.16 (r0777)
   2,5-Diaminopyrimidine nucleoside triphosphate → 2,5-Diamino-6-(5-triphosphoryl-3,4-trihydroxy-2-oxopentyl)- amino-4-oxopyrimidine  (cytosol)
   Genes: 484020.6.peg.1440